A KEGG organism pathway
Organism: Corynebacterium glutamicum SCgG2 (Prokaryotes > Bacteria > Actinomycetota > Corynebacterium)
Derived from the reference map by orthology, which does not show that the pathway is active here.

[Reactions]
* 1D-myo-Inositol 3-phosphate => myo-Inositol. 1D-myo-Inositol 3-phosphate + H2O <=> myo-Inositol + Orthophosphate (R01187, EC 3.1.3.25). Catalysed by myo-inositol-1(or 4)-monophosphatase: C629_09230, C629_10140.
* Inositol 1-phosphate => myo-Inositol. Inositol 1-phosphate + H2O <=> myo-Inositol + Orthophosphate (R01185, EC 3.1.3.25). Catalysed by myo-inositol-1(or 4)-monophosphatase: C629_09230, C629_10140.
* myo-Inositol <=> 2,4,6/3,5-Pentahydroxycyclohexanone. myo-Inositol + NAD+ <=> 2,4,6/3,5-Pentahydroxycyclohexanone + NADH + H+ (R01183, EC 1.1.1.18). Catalysed by myo-inositol 2-dehydrogenase / D-chiro-inositol 1-dehydrogenase: C629_01155, C629_10215, C629_15030, C629_15035.
* 2,4,6/3,5-Pentahydroxycyclohexanone <=> 3D-3,5/4-Trihydroxycyclohexane-1,2-dione. 2,4,6/3,5-Pentahydroxycyclohexanone <=> 3D-3,5/4-Trihydroxycyclohexane-1,2-dione + H2O (R02782, EC 4.2.1.44). Catalysed by inosose dehydratase: C629_01150.
* 3D-3,5/4-Trihydroxycyclohexane-1,2-dione => 5-Deoxy-D-glucuronate. 3D-3,5/4-Trihydroxycyclohexane-1,2-dione + H2O <=> 5-Deoxy-D-glucuronate (R08603, EC 3.7.1.22). Catalysed by 3D-(3,5/4)-trihydroxycyclohexane-1,2-dione acylhydrolase (decyclizing): C629_01145.
* 5-Deoxy-D-glucuronate <=> 2-Deoxy-5-keto-D-gluconic acid (R08503, EC 5.3.1.30). Catalysed by 5-deoxy-glucuronate isomerase: C629_01140.
* 2-Deoxy-5-keto-D-gluconic acid => 2-Deoxy-5-keto-D-gluconic acid 6-phosphate. 2-Deoxy-5-keto-D-gluconic acid + ATP <=> 2-Deoxy-5-keto-D-gluconic acid 6-phosphate + ADP (R05661, EC 2.7.1.92). Catalysed by 5-dehydro-2-deoxygluconokinase: C629_01125.
* 3-Oxopropanoate => Acetyl-CoA. 3-Oxopropanoate + CoA + NAD+ <=> Acetyl-CoA + CO2 + NADH + H+ (R00705, EC 1.2.1.18, 1.2.1.27). Catalysed by malonate-semialdehyde dehydrogenase (acetylating) / methylmalonate-semialdehyde dehydrogenase: C629_01135.
* 3-Oxopropanoate => Acetyl-CoA. 3-Oxopropanoate + CoA + NADP+ <=> Acetyl-CoA + CO2 + NADPH + H+ (R00706, EC 1.2.1.18). Catalysed by malonate-semialdehyde dehydrogenase (acetylating) / methylmalonate-semialdehyde dehydrogenase: C629_01135.
* Glycerone phosphate => D-Glyceraldehyde 3-phosphate. D-Glyceraldehyde 3-phosphate <=> Glycerone phosphate (R01015, EC 5.3.1.1). Catalysed by triosephosphate isomerase (TIM): tpiA (C629_08695).
* myo-Inositol 4-phosphate => myo-Inositol. myo-Inositol 4-phosphate + H2O <=> myo-Inositol + Orthophosphate (R01186, EC 3.1.3.25). Catalysed by myo-inositol-1(or 4)-monophosphatase: C629_09230, C629_10140.
* D-Glucose 6-phosphate <=> 1D-myo-Inositol 3-phosphate (R07324, EC 5.5.1.4). Catalysed by myo-inositol-1-phosphate synthase: C629_14725.
* 1D-chiro-Inositol <=> 1-Keto-D-chiro-inositol. 1D-chiro-Inositol + NAD+ <=> 1-Keto-D-chiro-inositol + NADH + H+ (R09951, EC 1.1.1.369). Catalysed by myo-inositol 2-dehydrogenase / D-chiro-inositol 1-dehydrogenase: C629_01155, C629_10215, C629_15030, C629_15035.

The pathway described above: Inositol phosphate metabolism - Corynebacterium glutamicum SCgG2
KEGG pathway cgg00562
Class: Metabolism > Carbohydrate metabolism
